Lipoic acid metabolism in Burkholderia gladioli (strain BSR3)
Subsystem of Path2Models BMID000000140602, a genome-scale metabolic model of Burkholderia gladioli (strain BSR3). It holds 4 reactions and 2 genes.
The model assigns no subsystems; reactions are grouped by the KEGG pathway of their KEGG reaction, so a group may be only a fragment of its pathway. Arrows are two-way because the pipeline did not curate directions.

reaction | equation | compartment | EC | gene rule | PMID
MNXR60506_i: protein N6-(octanoyl)lysine:sulfur sulfurtransferase | 2 5'-deoxyadenosine + 2 L-methionine zwitterion + a [lipoyl-carrier protein] N6-lipoyl-L-lysine ⇌ 2 S-adenosyl-L-methionine + Protein N6-(octanoyl)lysine + 2 a sulfur acceptor | intracellular | 2.8.1.8 | bgla_1g35730 | -
MNXR48828_i: octanoyl-[acp]:protein N6-octanoyltransferase | apoprotein + octanoyl-[acyl-carrier protein] ⇌ Protein N6-(octanoyl)lysine + holo-[acyl-carrier protein] | intracellular | 2.3.1.181 | bgla_1g35740 | -
MNXR60508_i: lipoyl-[acp]:protein N6-lipoyltransferase | holo-[acyl-carrier protein] + a [lipoyl-carrier protein] N6-lipoyl-L-lysine ⇌ Lipoyl-[acp] + apoprotein | intracellular | 2.3.1.181 | bgla_1g35740 | -
MNXR60507_i: octanoyl-[acp]:sulfur sulfurtransferase | 2 5'-deoxyadenosine + 2 L-methionine zwitterion + Lipoyl-[acp] ⇌ 2 S-adenosyl-L-methionine + 2 a sulfur acceptor + octanoyl-[acyl-carrier protein] | intracellular | 2.8.1.8 | bgla_1g35730 | -